One subsystem of SRR9206504.asm1 (Gibbons-Lab/2021_microbiome_course_data), a genome-scale metabolic model of an organism or community that the file does not name: 7 reactions and 8 genes.
The model file names no subsystems; reactions are grouped by the subsystem or pathway that their identifiers have in BiGG, VMH, KEGG or MetaCyc, so a group may be only a fragment of its pathway.

reaction | equation | compartment | EC | gene rule | PMID
Acyl CoA dehydrogenase  decanoyl CoA | Decanoyl CoA + Nicotinamide adenine dinucleotide <-> Trans-Dec-2-enoyl-CoA + H+ + Nicotinamide adenine dinucleotide - reduced | cytosol | 1.3.99.3 | k141_44_50 | -
Acyl CoA dehydrogenase  dodecanoyl CoA | Dodecanoyl CoA n C120CoA + Nicotinamide adenine dinucleotide <-> H+ + Nicotinamide adenine dinucleotide - reduced + Trans Dodec 2 enoyl CoA | cytosol | - | k141_44_50 | -
3 hydroxyacyl CoA dehydratase  3 hydroxydodecanoyl CoA | (S)-3-Hydroxydodecanoyl-CoA <-> H2O + Trans Dodec 2 enoyl CoA | cytosol | 4.2.1.17, 4.2.1.74 | k141_84_39 | -
Acyl-CoA dehydrogenase (hexadecanoyl-CoA) | Nicotinamide adenine dinucleotide + Palmitoyl-CoA (n-C16:0CoA) <-> H+ + Trans-Hexadec-2-enoyl-CoA + Nicotinamide adenine dinucleotide - reduced | cytosol | - | k141_44_50 | -
3 hydroxyacyl CoA dehydrogenase  acetoacetyl CoA | Acetoacetyl-CoA + H+ + Nicotinamide adenine dinucleotide - reduced <-> S 3 Hydroxybutyryl CoA + Nicotinamide adenine dinucleotide | cytosol | 1.1.1.35 | - | -
3 hydroxyacyl CoA dehydratase  3 hydroxybutanoyl CoA | S 3 Hydroxybutyryl CoA <-> Crotonoyl-CoA + H2O | cytosol | 4.2.1.150, 4.2.1.17, 4.2.1.55 | k141_84_39 | -
B-ketoacyl synthetase (n-C14:0) | Acetyl-CoA + 17 H+ + 6 Malonyl CoA + 12 Nicotinamide adenine dinucleotide phosphate - reduced -> 6 CO2 + 7 Coenzyme A + 5 H2O + 12 Nicotinamide adenine dinucleotide phosphate + Tetradecanoate (n-C14:0) | cytosol | 2.3.1.41 | (k141_82_10 and k141_82_434 and k141_86_147 and k141_88_149) or (k141_23_28 and k141_54_68 and k141_82_10 and k141_82_434 and k141_88_149) | -

Genes: k141_44_50, k141_84_39, k141_82_10, k141_82_434, k141_86_147, k141_88_149, k141_23_28, k141_54_68

Subsystem: Lipids